Phosphatidylcholine Biosynthesis PC(18:1(11Z)/20:5(5Z,8Z,11Z,14Z,17Z)) (SMP0070154, PW071170)

Organism: Mus musculus
Category: Metabolite Pathway / Metabolic
Propagated by homology from PW015280

Summary
Phosphatidylcholines (PC) are a class of phospholipids that incorporate a phosphocholine headgroup into a diacylglycerol backbone. They are the most abundant phospholipid in eukaryotic cell membranes and has both structural and signalling roles. In eukaryotes, there exist two phosphatidylcholine biosynthesis pathways: the Kennedy pathway and the methylation pathway. The Kennedy pathway begins with the direct phosphorylation of free choline into phosphocholine followed by conversion into CDP-choline and subsequently phosphatidylcholine. It is the major synthesis route in animals. The methylation pathway involves the 3 successive methylations of phosphatidylethanolamine to form phosphatidylcholine. The first reaction of the Kennedy pathway involves the cytosol-localized enzyme choline/ethanolamine kinase catalyzing the conversion of choline into phosphocholine. Second, choline-phosphate cytidylyltransferase, localized to the endoplasmic reticulum membrane, catalyzes the conversion of phosphocholine to CDP-choline. Last, choline/ethanolaminephosphotransferase catalyzes phosphatidylcholine biosynthesis from CDP-choline. It requires either magnesium or manganese ions as cofactors. A parallel Kennedy pathway forms phosphatidylethanolamine from ethanolamine - the only difference being a different enzyme, ethanolamine-phosphate cytidylyltransferase, catalyzing the second step. Phosphatidylethanolamine is also synthesized from phosphatidylserine in the mitochondrial membrane by phosphatidylserine decarboxylase. Phosphatidylethanolamine funnels into the methylation pathway in which phosphatidylethanolamine N-methyltransferase (PEMT) then catalyzes three sequential N-methylation steps to convert phosphatidylethanolamine to phosphatidylcholine. PEMT uses S-adenosyl-L-methionine as a methyl donor.

Reactions
1. PS(18:1(11Z)/20:5(5Z,8Z,11Z,14Z,17Z)) => Carbon dioxide + PE(18:1(11Z)/20:5(5Z,8Z,11Z,14Z,17Z)); enzyme: Phosphatidylserine decarboxylase proenzyme, mitochondrial (Pisd)
2. Transport: PE(18:1(11Z)/20:5(5Z,8Z,11Z,14Z,17Z)) [Endoplasmic Reticulum Membrane] => PE(18:1(11Z)/20:5(5Z,8Z,11Z,14Z,17Z)) [Mitochondrial membrane]
3. Transport: PE(18:1(11Z)/20:5(5Z,8Z,11Z,14Z,17Z)) [Mitochondrial Inner Membrane] => PE(18:1(11Z)/20:5(5Z,8Z,11Z,14Z,17Z)) [Mitochondrial membrane]
4. PE(18:1(11Z)/20:5(5Z,8Z,11Z,14Z,17Z)) + S-Adenosylmethionine => PE-NMe(18:1(11Z)/20:5(5Z,8Z,11Z,14Z,17Z)) + S-Adenosylhomocysteine; enzyme: Phosphatidylethanolamine N-methyltransferase (Pemt)
5. PE-NMe(18:1(11Z)/20:5(5Z,8Z,11Z,14Z,17Z)) + S-Adenosylmethionine => S-Adenosylhomocysteine + PE-NMe2(18:1(11Z)/20:5(5Z,8Z,11Z,14Z,17Z)); enzyme: Phosphatidylethanolamine N-methyltransferase (Pemt); EC 2.1.1.71
6. PE-NMe2(18:1(11Z)/20:5(5Z,8Z,11Z,14Z,17Z)) + S-Adenosylmethionine => S-Adenosylhomocysteine + PC(18:1(11Z)/20:5(5Z,8Z,11Z,14Z,17Z)); enzyme: Phosphatidylethanolamine N-methyltransferase (Pemt); EC 2.1.1.71
7. Transport: PC(18:1(11Z)/20:5(5Z,8Z,11Z,14Z,17Z)) [Endoplasmic Reticulum Membrane] => PC(18:1(11Z)/20:5(5Z,8Z,11Z,14Z,17Z)) [Mitochondrial membrane]
8. Ethanolamine + Adenosine triphosphate => Adenosine diphosphate + Hydrogen Ion + O-Phosphoethanolamine; enzyme: Choline kinase alpha (Chka); EC 2.7.1.82
9. Cytidine triphosphate + O-Phosphoethanolamine => CDP-Ethanolamine + Pyrophosphate; enzyme: Ethanolamine-phosphate cytidylyltransferase (Pcyt2); EC 2.7.7.14
10. CDP-Ethanolamine + DG(18:1(11Z)/20:5(5Z,8Z,11Z,14Z,17Z)/0:0) => Cytidine monophosphate + PE(18:1(11Z)/20:5(5Z,8Z,11Z,14Z,17Z)); enzyme: Choline/ethanolaminephosphotransferase 1 (Cept1)
11. Choline + Adenosine triphosphate => Adenosine diphosphate + Phosphorylcholine; enzyme: Choline kinase alpha (Chka)
12. Cytidine triphosphate + Phosphorylcholine => CDP-Choline + Pyrophosphate; enzyme: Choline-phosphate cytidylyltransferase A (Pcyt1a); EC 2.7.7.15
13. DG(18:1(11Z)/20:5(5Z,8Z,11Z,14Z,17Z)/0:0) + CDP-Choline => Cytidine monophosphate + PC(18:1(11Z)/20:5(5Z,8Z,11Z,14Z,17Z)) + Hydrogen Ion; enzyme: Choline/ethanolaminephosphotransferase 1 (Cept1)

Proteins
Choline-phosphate cytidylyltransferase A (Pcyt1a, P49586); Ethanolamine-phosphate cytidylyltransferase (Pcyt2, Q922E4); Choline kinase alpha (Chka, O54804); Choline/ethanolaminephosphotransferase 1 (Cept1, Q8BGS7); Phosphatidylethanolamine N-methyltransferase (Pemt, Q61907); Phosphatidylserine decarboxylase proenzyme, mitochondrial (Pisd, Q8BSF4)

Metabolites
Adenosine diphosphate; Adenosine triphosphate; CDP-Choline; CDP-Ethanolamine; Carbon dioxide; Choline; Cytidine monophosphate; Cytidine triphosphate; DG(18:1(11Z)/20:5(5Z,8Z,11Z,14Z,17Z)/0:0); Ethanolamine; Hydrogen Ion; O-Phosphoethanolamine; PC(18:1(11Z)/20:5(5Z,8Z,11Z,14Z,17Z)); PE(18:1(11Z)/20:5(5Z,8Z,11Z,14Z,17Z)); PE-NMe(18:1(11Z)/20:5(5Z,8Z,11Z,14Z,17Z)); PE-NMe2(18:1(11Z)/20:5(5Z,8Z,11Z,14Z,17Z)); PS(18:1(11Z)/20:5(5Z,8Z,11Z,14Z,17Z)); Phosphorylcholine; Pyrophosphate; S-Adenosylhomocysteine; S-Adenosylmethionine

References
PMID 15489334, PMID 21183079, PMID 19468303, PMID 15161093, PMID 12693553